# Metabolic pathways - Protobothrops mucrosquamatus (Taiwan habu) (part 2 of 14)
KEGG pathway pmur01100
Organism: Protobothrops mucrosquamatus (Taiwan habu) (Eukaryotes > Animals > Reptiles > Squamata)
Genes are placed on KEGG's reference pathway by orthology. The organism may not use every step.

[Citrate cycle (TCA cycle, Krebs cycle) (module M00009, complete in this genome)]
1. Acetyl-CoA + Oxaloacetate <=> Citrate. Citrate + CoA <=> Acetyl-CoA + H2O + Oxaloacetate (R00351, EC 2.3.3.1). Catalysed by citrate synthase: CS (107300526).
2. Citrate <=> Isocitrate. Citrate <=> cis-Aconitate + H2O (R01325, EC 4.2.1.3). Catalysed by aconitate hydratase: ACO2 (107285421), ACO1 (107296929). Then: Isocitrate <=> cis-Aconitate + H2O (R01900, EC 4.2.1.3). Catalysed by aconitate hydratase: ACO2, ACO1. Alternatively: Citrate <=> Isocitrate (R01324, EC 4.2.1.3). Catalysed by aconitate hydratase: ACO2, ACO1.
3. Isocitrate <=> 2-Oxoglutarate. Isocitrate + NADP+ <=> Oxalosuccinate + NADPH + H+ (R01899, EC 1.1.1.42). Catalysed by isocitrate dehydrogenase: IDH2 (107283925), IDH1 (107286154), 107300843. Then: Oxalosuccinate <=> 2-Oxoglutarate + CO2 (R00268, EC 1.1.1.42). Catalysed by isocitrate dehydrogenase: IDH2, IDH1, 107300843. Alternatively: Isocitrate + NADP+ <=> 2-Oxoglutarate + CO2 + NADPH + H+ (R00267, EC 1.1.1.42). Catalysed by isocitrate dehydrogenase: IDH2, IDH1, 107300843. Alternatively: Isocitrate + NAD+ <=> 2-Oxoglutarate + CO2 + NADH + H+ (R00709, EC 1.1.1.41). Catalysed by isocitrate dehydrogenase (NAD+): IDH3G (107286701), IDH3B (107295861), 107299574, 107299575.
4. 2-Oxoglutarate + Enzyme N6-(lipoyl)lysine => [Dihydrolipoyllysine-residue succinyltransferase] S-succinyldihydrolipoyllysine. 2-Oxoglutarate + Thiamin diphosphate <=> 3-Carboxy-1-hydroxypropyl-ThPP + CO2 (R00621, EC 1.2.4.2). Catalysed by 2-oxoglutarate dehydrogenase E1 component: OGDHL (107293835), OGDH (107297456). Then: 3-Carboxy-1-hydroxypropyl-ThPP + Enzyme N6-(lipoyl)lysine <=> [Dihydrolipoyllysine-residue succinyltransferase] S-succinyldihydrolipoyllysine + Thiamin diphosphate (R03316, EC 1.2.4.2). Catalysed by 2-oxoglutarate dehydrogenase E1 component: OGDHL, OGDH. Alternatively: 2-Oxoglutarate + Enzyme N6-(lipoyl)lysine <=> [Dihydrolipoyllysine-residue succinyltransferase] S-succinyldihydrolipoyllysine + CO2 (R01700, EC 1.2.4.2). Catalysed by 2-oxoglutarate dehydrogenase E1 component: OGDHL, OGDH.
5. [Dihydrolipoyllysine-residue succinyltransferase] S-succinyldihydrolipoyllysine => Succinyl-CoA + Enzyme N6-(dihydrolipoyl)lysine. Succinyl-CoA + Enzyme N6-(dihydrolipoyl)lysine <=> CoA + [Dihydrolipoyllysine-residue succinyltransferase] S-succinyldihydrolipoyllysine (R02570, EC 2.3.1.61). Catalysed by 2-oxoglutarate dehydrogenase E2 component (dihydrolipoamide succinyltransferase): DLST (107293078).
6. Enzyme N6-(dihydrolipoyl)lysine <=> Enzyme N6-(lipoyl)lysine. Enzyme N6-(dihydrolipoyl)lysine + NAD+ <=> Enzyme N6-(lipoyl)lysine + NADH + H+ (R07618, EC 1.8.1.4). Catalysed by dihydrolipoyl dehydrogenase: DLD (107299560).
7. Succinyl-CoA <=> Succinate. GTP + Succinate + CoA <=> GDP + Orthophosphate + Succinyl-CoA (R00432, EC 6.2.1.4). Catalysed by succinyl-CoA synthetase alpha subunit: SUCLG1 (107297993); succinyl-CoA synthetase beta subunit: 107291671. Alternatively: ITP + Succinate + CoA <=> IDP + Orthophosphate + Succinyl-CoA (R00727, EC 6.2.1.4). Catalysed by succinyl-CoA synthetase alpha subunit: SUCLG1; succinyl-CoA synthetase beta subunit: 107291671.
8. Succinate <=> Fumarate. Quinone + Succinate <=> Hydroquinone + Fumarate (R02164, EC 1.3.5.1). Catalysed by succinate dehydrogenase (ubiquinone) flavoprotein subunit: SDHA (107289374); succinate dehydrogenase (ubiquinone) iron-sulfur subunit: SDHB (107297006); succinate dehydrogenase (ubiquinone) cytochrome b560 subunit: SDHC (107292424); succinate dehydrogenase (ubiquinone) membrane anchor subunit: SDHD (107284502).
9. Fumarate <=> (S)-Malate. (S)-Malate <=> Fumarate + H2O (R01082, EC 4.2.1.2). Catalysed by fumarate hydratase, class II: FH (107289409).
10. (S)-Malate <=> Oxaloacetate. (S)-Malate + NAD+ <=> Oxaloacetate + NADH + H+ (R00342, EC 1.1.1.37). Catalysed by malate dehydrogenase: MDH1 (107284309); malate dehydrogenase: MDH2 (107290031).

[Pentose phosphate pathway (Pentose phosphate cycle) (module M00004, complete in this genome)]
1. beta-D-Glucose 6-phosphate <=> D-Glucono-1,5-lactone 6-phosphate. beta-D-Glucose 6-phosphate + NADP+ <=> D-Glucono-1,5-lactone 6-phosphate + NADPH + H+ (R02736, EC 1.1.1.363, 1.1.1.49). Catalysed by glucose-6-phosphate 1-dehydrogenase: G6PD (107284207); hexose-6-phosphate dehydrogenase: H6PD (107292353). Alternatively: beta-D-Glucose 6-phosphate + NAD+ <=> D-Glucono-1,5-lactone 6-phosphate + NADH + H+ (R10907, EC 1.1.1.363). Catalysed by glucose-6-phosphate 1-dehydrogenase: G6PD.
2. D-Glucono-1,5-lactone 6-phosphate <=> 6-Phospho-D-gluconate. D-Glucono-1,5-lactone 6-phosphate + H2O <=> 6-Phospho-D-gluconate (R02035, EC 3.1.1.31). Catalysed by 6-phosphogluconolactonase: PGLS (107287236); hexose-6-phosphate dehydrogenase: H6PD.
3. 6-Phospho-D-gluconate <=> D-Ribulose 5-phosphate. 6-Phospho-D-gluconate + NADP+ <=> D-Ribulose 5-phosphate + CO2 + NADPH + H+ (R01528, EC 1.1.1.44). Catalysed by 6-phosphogluconate dehydrogenase: PGD (107292356). Alternatively: 6-Phospho-D-gluconate + NAD+ <=> D-Ribulose 5-phosphate + CO2 + NADH + H+ (R10221, EC 1.1.1.343). Catalysed by 6-phosphogluconate dehydrogenase: PGD.
4. D-Ribulose 5-phosphate <=> D-Xylulose 5-phosphate (R01529, EC 5.1.3.1). Catalysed by ribulose-phosphate 3-epimerase: RPE (107301941).
5. From the product of step 3: D-Ribulose 5-phosphate <=> D-Ribose 5-phosphate. D-Ribose 5-phosphate <=> D-Ribulose 5-phosphate (R01056, EC 5.3.1.6). Catalysed by ribose 5-phosphate isomerase A: RPIA (107302386).
6. D-Ribose 5-phosphate + D-Xylulose 5-phosphate <=> Sedoheptulose 7-phosphate + D-Glyceraldehyde 3-phosphate. Sedoheptulose 7-phosphate + D-Glyceraldehyde 3-phosphate <=> D-Ribose 5-phosphate + D-Xylulose 5-phosphate (R01641, EC 2.2.1.1). Catalysed by transketolase: TKTL1 (107284217), TKT (107296045).
7. Sedoheptulose 7-phosphate + D-Glyceraldehyde 3-phosphate <=> D-Erythrose 4-phosphate + D-Fructose 6-phosphate (R08575, EC 2.2.1.2). Catalysed by transaldolase: TALDO1 (107283926), 107301165.
8. D-Erythrose 4-phosphate + D-Xylulose 5-phosphate <=> D-Fructose 6-phosphate + D-Glyceraldehyde 3-phosphate. D-Fructose 6-phosphate + D-Glyceraldehyde 3-phosphate <=> D-Erythrose 4-phosphate + D-Xylulose 5-phosphate (R01067, EC 2.2.1.1). Catalysed by transketolase: TKTL1, TKT.
9. D-Fructose 6-phosphate <=> alpha-D-Glucose 6-phosphate. alpha-D-Glucose 6-phosphate <=> D-Fructose 6-phosphate (R13199, EC 5.3.1.9). Catalysed by glucose-6-phosphate isomerase: GPI (107284083).
10. alpha-D-Glucose 6-phosphate <=> beta-D-Glucose 6-phosphate (R02739, EC 5.3.1.9). Catalysed by glucose-6-phosphate isomerase: GPI.

[Glycolysis (Embden-Meyerhof pathway), glucose => pyruvate (module M00001, complete in this genome)]
1. alpha-D-Glucose <=> alpha-D-Glucose 6-phosphate. ATP + alpha-D-Glucose <=> ADP + alpha-D-Glucose 6-phosphate (R01786, EC 2.7.1.1, 2.7.1.2). Catalysed by hexokinase: 107283257, 107291532, HK1 (107293789), HKDC1 (107293790); glucokinase: GCK (107286239). Alternatively: alpha-D-Glucose + ADP <=> alpha-D-Glucose 6-phosphate + AMP (R09085, EC 2.7.1.147). Catalysed by ADP-dependent glucokinase: ADPGK (107297693).
2. alpha-D-Glucose 6-phosphate <=> D-Fructose 6-phosphate. Reaction R13199 (GPI), as in step 9 of module M00004.
3. D-Fructose 6-phosphate <=> D-Fructose 1,6-bisphosphate. ATP + D-Fructose 6-phosphate <=> ADP + D-Fructose 1,6-bisphosphate (R00756, EC 2.7.1.11). Catalysed by 6-phosphofructokinase 1: PFKP (107283952), PFKL (107285874), PFKM (107288505).
4. D-Fructose 1,6-bisphosphate <=> Glycerone phosphate + D-Glyceraldehyde 3-phosphate (R01068, EC 4.1.2.13). Catalysed by fructose-bisphosphate aldolase, class I: 107282704, ALDOB (107298174), 107298841.
5. Glycerone phosphate <=> D-Glyceraldehyde 3-phosphate. D-Glyceraldehyde 3-phosphate <=> Glycerone phosphate (R01015, EC 5.3.1.1). Catalysed by triosephosphate isomerase (TIM): TPI1 (107285775).
6. D-Glyceraldehyde 3-phosphate <=> 3-Phospho-D-glyceroyl phosphate. D-Glyceraldehyde 3-phosphate + Orthophosphate + NAD+ <=> 3-Phospho-D-glyceroyl phosphate + NADH + H+ (R01061, EC 1.2.1.12). Catalysed by glyceraldehyde 3-phosphate dehydrogenase (phosphorylating): GAPDH (107285760); glyceraldehyde-3-phosphate dehydrogenase (phosphorylating), spermatogenic: GAPDHS (107292636).
7. 3-Phospho-D-glyceroyl phosphate <=> 3-Phospho-D-glycerate. ATP + 3-Phospho-D-glycerate <=> ADP + 3-Phospho-D-glyceroyl phosphate (R01512, EC 2.7.2.3). Catalysed by phosphoglycerate kinase: PGK1 (107284626).
8. 3-Phospho-D-glycerate <=> 2-Phospho-D-glycerate. 2-Phospho-D-glycerate <=> 3-Phospho-D-glycerate (R01518, EC 5.4.2.11). Catalysed by 2,3-bisphosphoglycerate-dependent phosphoglycerate mutase: PGAM2 (107286246), PGAM1 (107294240); bisphosphoglycerate/phosphoglycerate mutase: BPGM (107294354).
9. 2-Phospho-D-glycerate <=> Phosphoenolpyruvate. 2-Phospho-D-glycerate <=> Phosphoenolpyruvate + H2O (R00658, EC 4.2.1.11). Catalysed by enolase 1/2/3: ENO3 (107285047), ENO2 (107285812), ENO1 (107292361); enolase 4: ENO4 (107286793).
10. Phosphoenolpyruvate <=> Pyruvate. ATP + Pyruvate <=> ADP + Phosphoenolpyruvate (R00200, EC 2.7.1.40). Catalysed by pyruvate kinase: PKM (107297915), 107301553; pyruvate kinase isozymes R/L: PKLR (107297021).

[O-glycan biosynthesis, mannose type (core M3) (module M00872, complete in this genome)]
1. Dolichyl phosphate D-mannose + [Protein]-L-serine <=> (Man)1 (Ser/Thr)1. Dolichyl phosphate D-mannose + [Protein]-L-serine <=> Dolichyl phosphate + G13027 (R07620, EC 2.4.1.109). Catalysed by dolichyl-phosphate-mannose-protein mannosyltransferase: POMT2 (107284539), 107295980, 107300575.
2. (Man)1 (Ser/Thr)1 <=> (GlcNAc)1 (Man)1 (Ser/Thr)1. UDP-N-acetyl-D-glucosamine + G13027 <=> UDP + G13087 (R11407, EC 2.4.1.312). Catalysed by protein O-mannose beta-1,4-N-acetylglucosaminyltransferase: POMGNT2 (107294214).
3. (GlcNAc)1 (Man)1 (Ser/Thr)1 <=> O-mannose core M3. G13087 + UDP-N-acetyl-D-galactosamine <=> O-mannose core M3 + UDP (R12292, EC 2.4.1.313). Catalysed by beta-1,3-N-acetylgalactosaminyltransferase 2: B3GALNT2 (107288312).
4. O-mannose core M3 <=> Phospho-core M3. O-mannose core M3 + ATP <=> Phospho-core M3 + ADP (R12293, EC 2.7.1.183). Catalysed by glycoprotein-mannosyl O6-kinase: POMK (107302375).
5. New starting compound: CTP + D-Ribitol 5-phosphate <=> CDP-ribitol. CTP + D-Ribitol 5-phosphate <=> Diphosphate + CDP-ribitol (R02921, EC 2.7.7.40). Catalysed by D-ribitol-5-phosphate cytidylyltransferase: CRPPA (107282972).
6. CDP-ribitol + Phospho-core M3 <=> (GalNAc)1 (GlcNAc)1 (Man)1 (Rib-ol)1 (P)2 (Ser/Thr)1. Phospho-core M3 + CDP-ribitol <=> G13093 + CMP (R12294, EC 2.7.8.-). Catalysed by fukutin: FKTN (107291436).
7. (GalNAc)1 (GlcNAc)1 (Man)1 (Rib-ol)1 (P)2 (Ser/Thr)1 <=> (GalNAc)1 (GlcNAc)1 (Man)1 (Rib-ol)2 (P)3 (Ser/Thr)1. G13093 + CDP-ribitol <=> G13094 + CMP (R12295, EC 2.7.8.-). Catalysed by fukutin-related protein: FKRP (107291938).
8. (GalNAc)1 (GlcNAc)1 (Man)1 (Rib-ol)2 (P)3 (Ser/Thr)1 <=> (GalNAc)1 (GlcNAc)1 (Man)1 (Rib-ol)2 (Xyl)1 (P)3 (Ser/Thr)1. UDP-D-xylose + G13094 <=> UDP + G13095 (R12244, EC 2.4.2.61). Catalysed by alpha-dystroglycan beta1,4-xylosyltransferase: RXYLT1 (107293325).
9. (GalNAc)1 (GlcNAc)1 (Man)1 (Rib-ol)2 (Xyl)1 (P)3 (Ser/Thr)1 <=> (GalNAc)1 (GlcA)1 (GlcNAc)1 (Man)1 (Rib-ol)2 (Xyl)1 (P)3 (Ser/Thr)1. G13095 + UDP-D-glucuronate <=> G13096 + UDP (R12296, EC 2.4.1.-). Catalysed by beta-1,4-glucuronyltransferase 1: B4GAT1 (107302635).
10. (GalNAc)1 (GlcA)1 (GlcNAc)1 (Man)1 (Rib-ol)2 (Xyl)1 (P)3 (Ser/Thr)1 <=> (GalNAc)1 (GlcA)1 (GlcNAc)1 (Man)1 (Rib-ol)2 (Xyl)2 (P)3 (Ser/Thr)1. G13096 + UDP-D-xylose <=> G13097 + UDP (R12297, EC 2.4.2.-). Catalysed by glycosyltransferase-like protein LARGE: LARGE1 (107284721), LARGE2 (107297684).
11. (GalNAc)1 (GlcA)1 (GlcNAc)1 (Man)1 (Rib-ol)2 (Xyl)2 (P)3 (Ser/Thr)1 <=> (GalNAc)1 (GlcA)2 (GlcNAc)1 (Man)1 (Rib-ol)2 (Xyl)2 (P)3 (Ser/Thr)1. G13097 + UDP-D-glucuronate <=> G13098 + UDP (R12298, EC 2.4.1.-). Catalysed by glycosyltransferase-like protein LARGE: LARGE1, LARGE2.

[De novo purine biosynthesis, PRPP + glutamine => IMP (module M00048, complete in this genome)]
1. 5-Phospho-alpha-D-ribose 1-diphosphate + L-Glutamine <=> 5-Phosphoribosylamine. 5-Phosphoribosylamine + Diphosphate + L-Glutamate <=> L-Glutamine + 5-Phospho-alpha-D-ribose 1-diphosphate + H2O (R01072, EC 2.4.2.14). Catalysed by amidophosphoribosyltransferase: PPAT (107297222).
2. 5-Phosphoribosylamine <=> 5'-Phosphoribosylglycinamide. ATP + 5-Phosphoribosylamine + Glycine <=> ADP + Orthophosphate + 5'-Phosphoribosylglycinamide (R04144, EC 6.3.4.13). Catalysed by phosphoribosylamine--glycine ligase / phosphoribosylglycinamide formyltransferase / phosphoribosylformylglycinamidine cyclo-ligase: 107290481.
3. 5'-Phosphoribosylglycinamide <=> 5'-Phosphoribosyl-N-formylglycinamide. 10-Formyltetrahydrofolate + 5'-Phosphoribosylglycinamide <=> Tetrahydrofolate + 5'-Phosphoribosyl-N-formylglycinamide (R04325, EC 2.1.2.2). Catalysed by phosphoribosylamine--glycine ligase / phosphoribosylglycinamide formyltransferase / phosphoribosylformylglycinamidine cyclo-ligase: 107290481.
4. 5'-Phosphoribosyl-N-formylglycinamide <=> 2-(Formamido)-N1-(5'-phosphoribosyl)acetamidine. ATP + 5'-Phosphoribosyl-N-formylglycinamide + L-Glutamine + H2O <=> ADP + Orthophosphate + 2-(Formamido)-N1-(5'-phosphoribosyl)acetamidine + L-Glutamate (R04463, EC 6.3.5.3). Catalysed by phosphoribosylformylglycinamidine synthase: PFAS (107298955).
5. 2-(Formamido)-N1-(5'-phosphoribosyl)acetamidine <=> Aminoimidazole ribotide. ATP + 2-(Formamido)-N1-(5'-phosphoribosyl)acetamidine <=> ADP + Orthophosphate + Aminoimidazole ribotide (R04208, EC 6.3.3.1). Catalysed by phosphoribosylamine--glycine ligase / phosphoribosylglycinamide formyltransferase / phosphoribosylformylglycinamidine cyclo-ligase: 107290481.
6. Aminoimidazole ribotide <=> 5-Carboxyamino-1-(5-phospho-D-ribosyl)imidazole. Reaction R07404. No gene is listed for this step.
7. 5-Carboxyamino-1-(5-phospho-D-ribosyl)imidazole <=> 1-(5-Phospho-D-ribosyl)-5-amino-4-imidazolecarboxylate. Reaction R07405. No gene is listed for this step.
  Alternative to steps 6-7: Aminoimidazole ribotide <=> 1-(5-Phospho-D-ribosyl)-5-amino-4-imidazolecarboxylate. 1-(5-Phospho-D-ribosyl)-5-amino-4-imidazolecarboxylate <=> Aminoimidazole ribotide + CO2 (R04209, EC 4.1.1.21). Catalysed by phosphoribosylaminoimidazole carboxylase / phosphoribosylaminoimidazole-succinocarboxamide synthase: PAICS (107297224).
8. 1-(5-Phospho-D-ribosyl)-5-amino-4-imidazolecarboxylate <=> 1-(5'-Phosphoribosyl)-5-amino-4-(N-succinocarboxamide)-imidazole. ATP + 1-(5-Phospho-D-ribosyl)-5-amino-4-imidazolecarboxylate + L-Aspartate <=> ADP + Orthophosphate + 1-(5'-Phosphoribosyl)-5-amino-4-(N-succinocarboxamide)-imidazole (R04591, EC 6.3.2.6). Catalysed by phosphoribosylaminoimidazole carboxylase / phosphoribosylaminoimidazole-succinocarboxamide synthase: PAICS.
9. 1-(5'-Phosphoribosyl)-5-amino-4-(N-succinocarboxamide)-imidazole <=> 1-(5'-Phosphoribosyl)-5-amino-4-imidazolecarboxamide. 1-(5'-Phosphoribosyl)-5-amino-4-(N-succinocarboxamide)-imidazole <=> Fumarate + 1-(5'-Phosphoribosyl)-5-amino-4-imidazolecarboxamide (R04559, EC 4.3.2.2). Catalysed by adenylosuccinate lyase: ADSL (107285406).
10. 1-(5'-Phosphoribosyl)-5-amino-4-imidazolecarboxamide <=> 1-(5'-Phosphoribosyl)-5-formamido-4-imidazolecarboxamide. 10-Formyltetrahydrofolate + 1-(5'-Phosphoribosyl)-5-amino-4-imidazolecarboxamide <=> Tetrahydrofolate + 1-(5'-Phosphoribosyl)-5-formamido-4-imidazolecarboxamide (R04560, EC 2.1.2.3). Catalysed by phosphoribosylaminoimidazolecarboxamide formyltransferase / IMP cyclohydrolase: ATIC (107292555).
11. 1-(5'-Phosphoribosyl)-5-formamido-4-imidazolecarboxamide <=> IMP. IMP + H2O <=> 1-(5'-Phosphoribosyl)-5-formamido-4-imidazolecarboxamide (R01127, EC 3.5.4.10). Catalysed by phosphoribosylaminoimidazolecarboxamide formyltransferase / IMP cyclohydrolase: ATIC.

[Lysine degradation, lysine => saccharopine => acetoacetyl-CoA (module M00032, complete in this genome)]
1. L-Lysine <=> N6-(L-1,3-Dicarboxypropyl)-L-lysine. N6-(L-1,3-Dicarboxypropyl)-L-lysine + NADP+ + H2O <=> L-Lysine + 2-Oxoglutarate + NADPH + H+ (R00716, EC 1.5.1.8). Catalysed by alpha-aminoadipic semialdehyde synthase: AASS (107293701).
2. N6-(L-1,3-Dicarboxypropyl)-L-lysine <=> L-2-Aminoadipate 6-semialdehyde. N6-(L-1,3-Dicarboxypropyl)-L-lysine + NAD+ + H2O <=> L-Glutamate + L-2-Aminoadipate 6-semialdehyde + NADH + H+ (R02313, EC 1.5.1.9). Catalysed by alpha-aminoadipic semialdehyde synthase: AASS.
3. L-2-Aminoadipate 6-semialdehyde <=> L-2-Aminoadipate. L-2-Aminoadipate 6-semialdehyde + NAD+ + H2O <=> L-2-Aminoadipate + NADH + H+ (R03102, EC 1.2.1.31). Catalysed by aldehyde dehydrogenase family 7 member A1: ALDH7A1 (107283290). Alternatively: L-2-Aminoadipate 6-semialdehyde + NADP+ + H2O <=> L-2-Aminoadipate + NADPH + H+ (R03103, EC 1.2.1.31). Catalysed by aldehyde dehydrogenase family 7 member A1: ALDH7A1.
4. L-2-Aminoadipate <=> 2-Oxoadipate. L-2-Aminoadipate + 2-Oxoglutarate <=> 2-Oxoadipate + L-Glutamate (R01939, EC 2.6.1.39). Catalysed by kynurenine/2-aminoadipate aminotransferase: AADAT (107286149).
5. 2-Oxoadipate + Enzyme N6-(lipoyl)lysine => [Dihydrolipoyllysine-residue succinyltransferase] S-glutaryldihydrolipoyllysine. 2-Oxoadipate + Enzyme N6-(lipoyl)lysine <=> [Dihydrolipoyllysine-residue succinyltransferase] S-glutaryldihydrolipoyllysine + CO2 (R01940, EC 1.2.4.-). Catalysed by 2-oxoadipate dehydrogenase E1 component: DHTKD1 (107297191), 107300248. Alternatively: 2-Oxoadipate + Thiamin diphosphate <=> 4-Carboxy-1-hydroxybutyryl-ThPP + CO2 (R13166, EC 1.2.4.-). Catalysed by 2-oxoadipate dehydrogenase E1 component: DHTKD1, 107300248. Then: 4-Carboxy-1-hydroxybutyryl-ThPP + Enzyme N6-(lipoyl)lysine <=> [Dihydrolipoyllysine-residue succinyltransferase] S-glutaryldihydrolipoyllysine + Thiamin diphosphate (R13167, EC 1.2.4.-). Catalysed by 2-oxoadipate dehydrogenase E1 component: DHTKD1, 107300248.
6. [Dihydrolipoyllysine-residue succinyltransferase] S-glutaryldihydrolipoyllysine => Glutaryl-CoA. Glutaryl-CoA + Enzyme N6-(dihydrolipoyl)lysine <=> CoA + [Dihydrolipoyllysine-residue succinyltransferase] S-glutaryldihydrolipoyllysine (R02571, EC 2.3.1.61). Catalysed by 2-oxoglutarate dehydrogenase E2 component (dihydrolipoamide succinyltransferase): DLST.
  Alternative to steps 5-6: 2-Oxoadipate <=> Glutaryl-CoA. 2-Oxoadipate + CoA + NAD+ <=> Glutaryl-CoA + CO2 + NADH + H+ (R01933, EC 1.2.1.-). Catalysed by dihydrolipoyl dehydrogenase: DLD; 2-oxoglutarate dehydrogenase E2 component (dihydrolipoamide succinyltransferase): DLST; 2-oxoadipate dehydrogenase E1 component: DHTKD1, 107300248.
7. New starting compound: Enzyme N6-(dihydrolipoyl)lysine <=> Enzyme N6-(lipoyl)lysine. Reaction R07618 (DLD), as in step 6 of module M00009.
8. From the product of step 6: Glutaryl-CoA <=> Crotonoyl-CoA. Glutaryl-CoA + Electron-transferring flavoprotein <=> Crotonoyl-CoA + Reduced electron-transferring flavoprotein + CO2 (R02488, EC 1.3.8.6). Catalysed by glutaryl-CoA dehydrogenase: GCDH (107285127).
9. Crotonoyl-CoA <=> (S)-3-Hydroxybutanoyl-CoA. Reaction R03026 (ECHS1, EHHADH, HADHA, 107300505), as in step 26 of module M00087.
10. (S)-3-Hydroxybutanoyl-CoA <=> Acetoacetyl-CoA. Reaction R01975 (HADH, EHHADH), as in step 27 of module M00087.

[Methionine salvage pathway (module M00034, complete in this genome)]
1. L-Methionine <=> S-Adenosyl-L-methionine. Orthophosphate + Diphosphate + S-Adenosyl-L-methionine <=> ATP + L-Methionine + H2O (R00177, EC 2.5.1.6). Catalysed by S-adenosylmethionine synthetase: MAT2A (107287945), MAT2B (107293582), 107299265.
2. S-Adenosyl-L-methionine <=> S-Adenosylmethioninamine. S-Adenosyl-L-methionine + H+ <=> S-Adenosylmethioninamine + CO2 (R00178, EC 4.1.1.50). Catalysed by S-adenosylmethionine decarboxylase: AMD1 (107287167).
3. S-Adenosylmethioninamine <=> 5'-Methylthioadenosine. S-Adenosylmethioninamine + Putrescine <=> 5'-Methylthioadenosine + Spermidine (R01920, EC 2.5.1.16). Catalysed by spermidine synthase: SRM (107294605).
4. 5'-Methylthioadenosine <=> 5-Methylthio-D-ribose. Reaction R01401. No gene is listed for this step.
5. 5-Methylthio-D-ribose <=> S-Methyl-5-thio-D-ribose 1-phosphate. Reaction R04143. No gene is listed for this step.
  Alternative to steps 4-5: 5'-Methylthioadenosine <=> S-Methyl-5-thio-D-ribose 1-phosphate. 5'-Methylthioadenosine + Orthophosphate <=> Adenine + S-Methyl-5-thio-D-ribose 1-phosphate (R01402, EC 2.4.2.28). Catalysed by 5'-methylthioadenosine phosphorylase: MTAP (107294825); purine-nucleoside/S-methyl-5'-thioadenosine phosphorylase / adenosine deaminase: LACC1 (107283212).
6. S-Methyl-5-thio-D-ribose 1-phosphate <=> S-Methyl-5-thio-D-ribulose 1-phosphate (R04420, EC 5.3.1.23). Catalysed by methylthioribose-1-phosphate isomerase: MRI1 (107292230).
7. S-Methyl-5-thio-D-ribulose 1-phosphate <=> 2,3-Diketo-5-methylthiopentyl-1-phosphate. S-Methyl-5-thio-D-ribulose 1-phosphate <=> 2,3-Diketo-5-methylthiopentyl-1-phosphate + H2O (R07392, EC 4.2.1.109). Catalysed by methylthioribulose-1-phosphate dehydratase: APIP (107289613).
8. 2,3-Diketo-5-methylthiopentyl-1-phosphate <=> 2-Hydroxy-3-keto-5-methylthiopentenyl-1-phosphate. Reaction R07393. No gene is listed for this step.
9. 2-Hydroxy-3-keto-5-methylthiopentenyl-1-phosphate <=> 1,2-Dihydroxy-5-(methylthio)pent-1-en-3-one. Reaction R07394. No gene is listed for this step.
  Alternative to steps 8-9: 2,3-Diketo-5-methylthiopentyl-1-phosphate <=> 1,2-Dihydroxy-5-(methylthio)pent-1-en-3-one. 2,3-Diketo-5-methylthiopentyl-1-phosphate + H2O <=> 1,2-Dihydroxy-5-(methylthio)pent-1-en-3-one + Orthophosphate (R07395, EC 3.1.3.77). Catalysed by enolase-phosphatase E1: ENOPH1 (107303169).
10. 1,2-Dihydroxy-5-(methylthio)pent-1-en-3-one <=> 4-Methylthio-2-oxobutanoic acid. 1,2-Dihydroxy-5-(methylthio)pent-1-en-3-one + Oxygen <=> 4-Methylthio-2-oxobutanoic acid + Formate (R07364, EC 1.13.11.54). Catalysed by 1,2-dihydroxy-3-keto-5-methylthiopentene dioxygenase: ADI1 (107294090).
11. 4-Methylthio-2-oxobutanoic acid <=> L-Methionine. 4-Methylthio-2-oxobutanoic acid + L-Glutamate <=> L-Methionine + 2-Oxoglutarate (R07396, EC 2.6.1.5). Catalysed by tyrosine aminotransferase: TAT (107283554).

[Leucine degradation, leucine => acetoacetate + acetyl-CoA (module M00036, complete in this genome)]
1. L-Leucine <=> 4-Methyl-2-oxopentanoate. L-Leucine + 2-Oxoglutarate <=> 4-Methyl-2-oxopentanoate + L-Glutamate (R01090, EC 2.6.1.42). Catalysed by branched-chain amino acid aminotransferase: BCAT2 (107282485), BCAT1 (107297797), 107298638.
2. 4-Methyl-2-oxopentanoate + Enzyme N6-(lipoyl)lysine => [Dihydrolipoyllysine-residue (2-methylpropanoyl)transferase] S-(3-methylbutanoyl)dihydrolipoyllysine. 4-Methyl-2-oxopentanoate + Thiamin diphosphate <=> 3-Methyl-1-hydroxybutyl-ThPP + CO2 (R07601, EC 1.2.4.4). Catalysed by 2-oxoisovalerate dehydrogenase E1 component subunit alpha: BCKDHA (107295271); 2-oxoisovalerate dehydrogenase E1 component subunit beta: BCKDHB (107288223). Then: 3-Methyl-1-hydroxybutyl-ThPP + Enzyme N6-(lipoyl)lysine <=> [Dihydrolipoyllysine-residue (2-methylpropanoyl)transferase] S-(3-methylbutanoyl)dihydrolipoyllysine + Thiamin diphosphate (R07602, EC 1.2.4.4). Catalysed by 2-oxoisovalerate dehydrogenase E1 component subunit alpha: BCKDHA; 2-oxoisovalerate dehydrogenase E1 component subunit beta: BCKDHB.
3. [Dihydrolipoyllysine-residue (2-methylpropanoyl)transferase] S-(3-methylbutanoyl)dihydrolipoyllysine <=> 3-Methylbutanoyl-CoA + Enzyme N6-(dihydrolipoyl)lysine. 3-Methylbutanoyl-CoA + Enzyme N6-(dihydrolipoyl)lysine <=> CoA + [Dihydrolipoyllysine-residue (2-methylpropanoyl)transferase] S-(3-methylbutanoyl)dihydrolipoyllysine (R04097, EC 2.3.1.168). Catalysed by 2-oxoisovalerate dehydrogenase E2 component (dihydrolipoyl transacylase): DBT (107302494).
4. Enzyme N6-(dihydrolipoyl)lysine <=> Enzyme N6-(lipoyl)lysine. Reaction R07618 (DLD), as in step 6 of module M00009.
5. From the product of step 3: 3-Methylbutanoyl-CoA <=> 3-Methylcrotonyl-CoA. 3-Methylbutanoyl-CoA + FAD <=> 3-Methylcrotonyl-CoA + FADH2 (R04095, EC 1.3.8.4, 1.3.8.7). Catalysed by acyl-CoA dehydrogenase: ACADM; isovaleryl-CoA dehydrogenase: IVD (107286214).
6. 3-Methylcrotonyl-CoA <=> 3-Methylglutaconyl-CoA. ATP + 3-Methylcrotonyl-CoA + HCO3- <=> ADP + Orthophosphate + 3-Methylglutaconyl-CoA (R04138, EC 6.4.1.4). Catalysed by 3-methylcrotonyl-CoA carboxylase alpha subunit: MCCC1 (107293260); 3-methylcrotonyl-CoA carboxylase beta subunit: MCCC2 (107289740).
7. 3-Methylglutaconyl-CoA <=> (S)-3-Hydroxy-3-methylglutaryl-CoA. (S)-3-Hydroxy-3-methylglutaryl-CoA <=> 3-Methylglutaconyl-CoA + H2O (R02085, EC 4.2.1.18). Catalysed by methylglutaconyl-CoA hydratase: AUH (107297055).
8. (S)-3-Hydroxy-3-methylglutaryl-CoA <=> Acetoacetate. (S)-3-Hydroxy-3-methylglutaryl-CoA <=> Acetyl-CoA + Acetoacetate (R01360, EC 4.1.3.4). Catalysed by hydroxymethylglutaryl-CoA lyase: HMGCL (107290750), 107290942.

[Gluconeogenesis, oxaloacetate => fructose-6P (module M00003, complete in this genome)]
1. Oxaloacetate <=> Phosphoenolpyruvate. GTP + Oxaloacetate <=> GDP + Phosphoenolpyruvate + CO2 (R00431, EC 4.1.1.32). Catalysed by phosphoenolpyruvate carboxykinase (GTP): 107292144, PCK2 (107293099). Alternatively: ITP + Oxaloacetate <=> IDP + Phosphoenolpyruvate + CO2 (R00726, EC 4.1.1.32). Catalysed by phosphoenolpyruvate carboxykinase (GTP): 107292144, PCK2.
2. Phosphoenolpyruvate <=> 2-Phospho-D-glycerate. Reaction R00658 (ENO3, ENO2, ENO1, ENO4), as in step 9 of module M00001.
3. 2-Phospho-D-glycerate <=> 3-Phospho-D-glycerate. Reaction R01518 (PGAM2, PGAM1, BPGM), as in step 8 of module M00001.
4. 3-Phospho-D-glycerate <=> 3-Phospho-D-glyceroyl phosphate. Reaction R01512 (PGK1), as in step 7 of module M00001.
5. 3-Phospho-D-glyceroyl phosphate <=> D-Glyceraldehyde 3-phosphate. Reaction R01061 (GAPDH, GAPDHS), as in step 6 of module M00001.
6. D-Glyceraldehyde 3-phosphate <=> Glycerone phosphate. Reaction R01015 (TPI1), as in step 5 of module M00001.
7. Glycerone phosphate + D-Glyceraldehyde 3-phosphate <=> D-Fructose 1,6-bisphosphate. Reaction R01068 (107282704, ALDOB, 107298841), as in step 4 of module M00001.
8. D-Fructose 1,6-bisphosphate <=> D-Fructose 6-phosphate. D-Fructose 1,6-bisphosphate + H2O <=> D-Fructose 6-phosphate + Orthophosphate (R00762, EC 3.1.3.11). Catalysed by fructose-1,6-bisphosphatase I: FBP1 (107291722), 107298632.

[N-glycan biosynthesis, complex type (module M00075, complete in this genome)]
1. (GlcNAc)3 (Man)5 (Asn)1 <=> (GlcNAc)3 (Man)3 (Asn)1. G00013 + 2 H2O <=> G00014 + 2 alpha-D-Mannose (R05984, EC 3.2.1.114). Catalysed by alpha-mannosidase II: MAN2A2 (107289784), MAN2A1 (107293675).
2. (GlcNAc)3 (Man)3 (Asn)1 <=> (GlcNAc)4 (Man)3 (Asn)1. UDP-N-acetyl-D-glucosamine + G00014 <=> UDP + G00015 (R05985, EC 2.4.1.143). Catalysed by alpha-1,6-mannosyl-glycoprotein beta-1,2-N-acetylglucosaminyltransferase: MGAT2 (107298231).
3. (GlcNAc)4 (Man)3 (Asn)1 <=> (GlcNAc)5 (Man)3 (Asn)1. UDP-N-acetyl-D-glucosamine + G00015 <=> UDP + G00019 (R05986, EC 2.4.1.144). Catalysed by beta-1,4-mannosyl-glycoprotein beta-1,4-N-acetylglucosaminyltransferase: MGAT3 (107288140).
4. From the product of step 2: (GlcNAc)4 (Man)3 (Asn)1 <=> (GlcNAc)5 (Man)3 (Asn)1. UDP-N-acetyl-D-glucosamine + G00015 <=> UDP + G00020 (R05987, EC 2.4.1.145). Catalysed by alpha-1,3-mannosylglycoprotein beta-1,4-N-acetylglucosaminyltransferase A/B: MGAT4D (107292436), MGAT4B (107296609), MGAT4A (107301958).
5. (GlcNAc)5 (Man)3 (Asn)1 <=> (GlcNAc)6 (Man)3 (Asn)1. UDP-N-acetyl-D-glucosamine + G00020 <=> UDP + G00021 (R05991, EC 2.4.1.155). Catalysed by alpha-1,3(6)-mannosylglycoprotein beta-1,6-N-acetyl-glucosaminyltransferase: MGAT5 (107284397); mannosyl alpha-1,6-glycoprotein beta-1,6-N-acetyl-glucosaminyltransferase, isozyme B: MGAT5B (107291755).
6. (GlcNAc)6 (Man)3 (Asn)1 <=> (GlcNAc)7 (Man)3 (Asn)1. UDP-N-acetyl-D-glucosamine + G00021 <=> UDP + G00022 (R05992, EC 2.4.1.201). Catalysed by alpha-1,3-mannosylglycoprotein beta-1,4-N-acetylglucosaminyltransferase C: MGAT4C (107289197), 107289270, 107291092.
